Arginine and proline metabolism in Campylobacter coli LMG 9854
Subsystem of AGORA2 Campylobacter coli LMG 9854, a genome-scale metabolic model of Campylobacter coli LMG 9854, version 2.01. It holds 29 reactions and 33 genes.

- 1-Pyrroline-4-hydroxy-2-carboxylate + Water + proton <-> 2,5-Dioxopentanoate + Ammonium in the cytosol. 1-Pyrroline-4-hydroxy-2-carboxylate aminohydrolase (decyclizing) (EC 3.5.4.22), encoded by CCO75_RS07120. MetaNetX MNXR93752.
- 5-Deoxyadenosine + Water -> 5-deoxyribose + Adenine in the cytosol. 5-deoxyadenosine nuclosidase, no gene assigned.
- N-acetyl-L-glutamate(2-) + ATP -> N-acetyl-L-gamma-glutamyl phosphate(3-) + ADP in the cytosol. acetylglutamate kinase (EC 2.7.2.8), encoded by 887302.3.992_2.peg. MetaNetX MNXR382.
- N(2)-acetyl-L-ornithine + Carbamoyl phosphate -> N-Acetyl-L-citrulline + hydrogenphosphate in the cytosol. N-acetylornithine carbamoyltransferase (EC 2.1.3.9), encoded by WP_002804943.1 or CCO75_RS06995. MetaNetX MNXR8742.
- N(2)-acetyl-L-ornithine + 2-Oxoglutarate <-> 2-acetamido-5-oxopentanoate + L-glutamate in the cytosol. acetylornithine transaminase (EC 2.6.1.11), encoded by 887302.3.991_7.peg. MetaNetX MNXR30610.
- ATP + L-glutamate -> ADP + L-Glutamate 5-phosphate in the cytosol. glutamate 5-kinase (EC 2.7.2.11), encoded by 887302.3.1282.peg. MetaNetX MNXR32778.
- L-Glutamate 5-phosphate + proton + Nicotinamide adenine dinucleotide phosphate - reduced <-> L-Glutamate 5-semialdehyde + Nicotinamide adenine dinucleotide phosphate + hydrogenphosphate in the cytosol. Glutamate-5-semialdehyde dehydrogenase, reversible (EC 1.2.1.41), encoded by 887302.3.704.peg. MetaNetX MNXR2454.
- S-Adenosyl-L-methionine + proton -> S-Adenosylmethioninamine + Carbon dioxide in the cytosol. Adenosylmethionine Decarboxylase (EC 4.1.1.50), no gene assigned. Rhea 15984; KEGG R00178; MetaNetX MNXR95455.
- Allophanate + Water + 3 proton -> 2 Carbon dioxide + 2 Ammonium in the cytosol. allophanate hydrolase (EC 3.5.1.54), encoded by (FOC43_RS08495 [WP_002790390.1] or pxpB [WP_002787656.1]) or (CCO75_RS06675 and CCO75_RS06670). MetaNetX MNXR81667.
- 4-Guanidinobutanamide + Water -> 4-Guanidinobutanoate + Ammonium in the cytosol. amidase (EC 3.5.1.4), encoded by CCO75_RS05965 or CCO75_RS02215. MetaNetX MNXR81677.
- 4-Aminobutanoate + L-arginine <-> 4-Guanidinobutanoate + Ornithine in the cytosol. L-Arginine:glycine amidinotransferase, encoded by FOC43_RS06105 [WP_002778066.1] or CCO75_RS08705.
- Water + 2-Phenylacetamide -> Ammonium + phenylacetate in the cytosol. amidase (EC 3.5.1.4), encoded by CCO75_RS05965 or CCO75_RS02215. MetaNetX MNXR81678.
- Acetamide + Water -> Acetate + Ammonium in the cytosol. amidase (EC 3.5.1.4), encoded by CCO75_RS05965 or CCO75_RS02215. MetaNetX MNXR81680.
- Acrylamide + Water -> acrylate + Ammonium in the cytosol. amidase (EC 3.5.1.4), encoded by CCO75_RS02215 or CCO75_RS05965. MetaNetX MNXR81681.
- L-arginine + proton -> agmatinium(2+) + Carbon dioxide in the cytosol. arginine decarboxylase (EC 4.1.1.19), encoded by CCO75_RS00780 or speA [WP_002776646.1]. MetaNetX MNXR778.
- agmatinium(2+) + Water -> N-Carbamoylputrescine + Ammonium in the cytosol. Agmantine deiminase (EC 3.5.3.12), encoded by CCO75_RS02205. MetaNetX MNXR81576.
- creatinine + Water + proton <-> N-Methylhydantoin + Ammonium in the cytosol. Creatinine iminohydrolase, encoded by CCO75_RS06485 or CCO75_RS03825 or ribA [WP_002778984.1].
- 2-Oxoglutarate + erythro-4-hydroxy-L-glutamate(1-) -> 4-hydroxy-2-oxoglutarate(2-) + L-glutamate in the cytosol. L-Erythro-4-Hydroxyglutamate:2-Oxoglutarate Aminotransferase (EC 2.6.1.1), encoded by CCO75_RS02155 or FOC43_RS03865 [WP_002780059.1] or CCO75_RS00770 or WP_002778622.1. MetaNetX MNXR33771.
- gamma-glutamyl-gamma-butyraldehyde + Water + Nicotinamide adenine dinucleotide phosphate <-> gamma-glutamyl-gamma aminobutyric acid + 2 proton + Nicotinamide adenine dinucleotide phosphate - reduced in the cytosol. gamma-glutamyl-gamma aminobutyric acid dehydrogenase (EC 1.2.1.-), encoded by WP_002804984.1 or CCO75_RS02875. MetaNetX MNXR2598.
- gamma-glutamyl-gamma-butyraldehyde + Water + Nicotinamide adenine dinucleotide <-> gamma-glutamyl-gamma aminobutyric acid + 2 proton + Nicotinamide adenine dinucleotide - reduced in the cytosol. Gamma-glutamyl-gamma aminobutyric acid dehydrogenase, NAD (EC 1.2.1.-), encoded by WP_002804984.1 or CCO75_RS02875. MetaNetX MNXR85589.
- ATP + Reduced glutathione + Spermidine -> ADP + Glutathionylspermidine + proton + hydrogenphosphate in the cytosol. Glutathionylspermidine synthetase (EC 6.3.1.8), encoded by WP_002799625.1. MetaNetX MNXR2823.
- S-Adenosyl-L-methionine + [Myeline basic protein] L-arginine <-> S-Adenosyl-L-homocysteine + proton + [Myeline basic protein] N(omega)-methyl-L-arginine in the cytosol. S-Adenosyl-L-methionine:[myelin-basic-protein]-arginine N-omega methyltransferase, encoded by FOC43_RS04910 [WP_002782930.1].
- 5-Methylthioadenosine + Water -> 5-Methylthio-D-ribose + Adenine in the cytosol. methylthioadenosine nucleosidase (EC 3.2.2.16), no gene assigned. MetaNetX MNXR3638.
- Nicotinamide adenine dinucleotide phosphate + L-proline <-> 1-Pyrroline-5-carboxylate + 2 proton + Nicotinamide adenine dinucleotide phosphate - reduced in the cytosol. L-ProlineNADP+ 5-oxidoreductase (EC 1.5.1.2), encoded by CCO75_RS04165 or WP_002780246.1. MetaNetX MNXR7299.
- Nicotinamide adenine dinucleotide + L-proline -> 1-Pyrroline-5-carboxylate + 2 proton + Nicotinamide adenine dinucleotide - reduced in the cytosol. L-ProlineNAD+ 5-Oxidoreductase (EC 1.5.1.2, 1.5.99.8), encoded by CCO75_RS04165 or WP_002780246.1. Rhea 14108; KEGG R01248; MetaNetX MNXR102303.
- Flavin adenine dinucleotide oxidized + L-proline -> 1-Pyrroline-5-carboxylate + Flavin adenine dinucleotide reduced + proton in the cytosol. Proline Dehydrogenase (EC 1.5.-.-, 1.5.99.8), encoded by CCO75_RS03530. KEGG R10507; MetaNetX MNXR103187.
- trans-4-hydroxy-L-proline + Flavin adenine dinucleotide oxidized <-> L-1-Pyrroline-3-hydroxy-5-carboxylate + Flavin adenine dinucleotide reduced + proton in the cytosol. Proline dehydrogenase (trans-4-Hydroxy-L-proline) (EC 1.5.99.8), encoded by CCO75_RS03530. MetaNetX MNXR85051.
- Putrescine + Spermidine <-> trimethylenediaminium + Homospermidine in the cytosol. Spermidine:putrescine 4-aminobutyltransferase, encoded by WP_002779956.1.
- Water + 2 proton + Urea -> Carbon dioxide + 2 Ammonium in the cytosol. urease (EC 3.5.1.5), encoded by CCO75_RS02215. MetaNetX MNXR84402.

Genes: CCO75_RS07120, 887302.3.992_2.peg, WP_002804943.1, CCO75_RS06995, 887302.3.991_7.peg, CCO75_RS02205, FOC43_RS08495, pxpB, CCO75_RS06675, CCO75_RS06670, CCO75_RS05965, CCO75_RS02215, FOC43_RS06105, CCO75_RS08705, CCO75_RS00780, speA, CCO75_RS06485, CCO75_RS03825, ribA, CCO75_RS02155, FOC43_RS03865, CCO75_RS00770, WP_002778622.1, 887302.3.704.peg, WP_002804984.1, CCO75_RS02875, 887302.3.1282.peg, WP_002799625.1, FOC43_RS04910, CCO75_RS04165, WP_002780246.1, CCO75_RS03530, WP_002779956.1